MetaCyc:ammonia assimilation cycle II in an organism or community that the file does not name
Subsystem of Model Exported from COBRA Toolbox (emilpaulitz/PCM), a genome-scale metabolic model of an organism or community that the file does not name. It holds 4 reactions and 4 genes.

reaction | equation | compartment | EC | gene rule | PMID
Gln synthetase | Adenosine 5-triphosphate + Glutamate + Ammonia + 1.55063 prot_G01458 -> Adenosine 5-diphosphate + Orthophosphate + Glutamine + H+, proton | chloroplast | 6.3.1.2 | ATws_4_5G35650 | -
L-glutamate:ferredoxin oxidoreductase (transaminating) | alpha-Ketoglutarate, 2-Oxoglutarate + Glutamine + 2 H+, proton + 2 Reduced ferredoxin + 0.30047 prot_G00581 -> 2 Glutamate + 2 Oxidized ferredoxin | chloroplast | 1.4.7.1 | ATws_4_2G39800 | -
L-glutamate:ferredoxin oxidoreductase (transaminating) | alpha-Ketoglutarate, 2-Oxoglutarate + Glutamine + 2 H+, proton + 2 Reduced ferredoxin + 0.298901 prot_G01234 -> 2 Glutamate + 2 Oxidized ferredoxin | chloroplast | 1.4.7.1 | ATws_4_5G13010 | -
L-glutamate:ferredoxin oxidoreductase (transaminating) | alpha-Ketoglutarate, 2-Oxoglutarate + Glutamine + 2 H+, proton + 2 Reduced ferredoxin + 0.409499 prot_G01415 -> 2 Glutamate + 2 Oxidized ferredoxin | chloroplast | 1.4.7.1 | ATws_4_5G52030 | -

Genes: ATws_4_5G35650, ATws_4_2G39800, ATws_4_5G13010, ATws_4_5G52030